Pathway: Nitrogen cycle - Arachidicoccus ginsenosidivorans
KEGG pathway agi01310
Organism: Arachidicoccus ginsenosidivorans (Prokaryotes > Bacteria > Bacteroidota > Arachidicoccus)
The steps and any description are KEGG's general ones. This genome's genes are matched to them by orthology.
Class: Pathway map

Assimilatory nitrate reduction, nitrate => ammonia (module M00531, partly present)
Step 1: Nitrate => Nitrite. Nitrite + H2O + 2 Oxidized ferredoxin <=> Nitrate + 2 Reduced ferredoxin (R00791, EC 1.7.7.2). Catalysed by ferredoxin-nitrate reductase: FSB73_06210.
Step 2: Nitrite => Ammonia. Ammonia + 3 NAD+ + 2 H2O <=> Nitrite + 3 NADH + 3 H+ (R00787, EC 1.7.1.15). Catalysed by nitrite reductase (NADH) large subunit: nirB (FSB73_15680); nitrite reductase (NADH) small subunit: nirD (FSB73_15685).
